Pathway: Aminoacyl-tRNA biosynthesis - Enterobacter cloacae subsp. cloacae ATCC 13047
KEGG pathway enc00970
Organism: Enterobacter cloacae subsp. cloacae ATCC 13047 (Prokaryotes > Bacteria > Enterobacteria > Enterobacter)
Genes are placed on KEGG's reference pathway by orthology. The organism may not use every step.
Class: Genetic Information Processing > Translation

Reactions
  L-Tyrosine => L-Tyrosyl-tRNA(Tyr). ATP + L-Tyrosine + tRNA(Tyr) <=> AMP + Diphosphate + L-Tyrosyl-tRNA(Tyr) (R02918, EC 6.1.1.1). Catalysed by tyrosyl-tRNA synthetase: ECL_02316.
  L-Alanine => L-Alanyl-tRNA. ATP + L-Alanine + tRNA(Ala) <=> AMP + Diphosphate + L-Alanyl-tRNA (R03038, EC 6.1.1.7). Catalysed by alanyl-tRNA synthetase: ECL_04031.
  L-Arginine => L-Arginyl-tRNA(Arg). ATP + L-Arginine + tRNA(Arg) <=> AMP + Diphosphate + L-Arginyl-tRNA(Arg) (R03646, EC 6.1.1.19). Catalysed by arginyl-tRNA synthetase: ECL_01424.
  L-Asparagine => L-Asparaginyl-tRNA(Asn). ATP + L-Asparagine + tRNA(Asn) <=> AMP + Diphosphate + L-Asparaginyl-tRNA(Asn) (R03648, EC 6.1.1.22). Catalysed by asparaginyl-tRNA synthetase: ECL_02723.
  L-Cysteine => L-Cysteinyl-tRNA(Cys). ATP + L-Cysteine + tRNA(Cys) <=> AMP + Diphosphate + L-Cysteinyl-tRNA(Cys) (R03650, EC 6.1.1.16). Catalysed by cysteinyl-tRNA synthetase: ECL_01272.
  L-Glutamine => Glutaminyl-tRNA. ATP + L-Glutamine + tRNA(Gln) <=> AMP + Diphosphate + Glutaminyl-tRNA (R03652, EC 6.1.1.18). Catalysed by glutaminyl-tRNA synthetase: ECL_03035.
  Glycine => Glycyl-tRNA(Gly). ATP + Glycine + tRNA(Gly) <=> AMP + Diphosphate + Glycyl-tRNA(Gly) (R03654, EC 6.1.1.14). Catalysed by glycyl-tRNA synthetase alpha chain: ECL_00207; glycyl-tRNA synthetase beta chain: ECL_00208.
  L-Histidine => L-Histidyl-tRNA(His). ATP + L-Histidine + tRNA(His) <=> AMP + Diphosphate + L-Histidyl-tRNA(His) (R03655, EC 6.1.1.21). Catalysed by histidyl-tRNA synthetase: ECL_03856.
  L-Isoleucine => L-Isoleucyl-tRNA(Ile). ATP + L-Isoleucine + tRNA(Ile) <=> AMP + Diphosphate + L-Isoleucyl-tRNA(Ile) (R03656, EC 6.1.1.5). Catalysed by isoleucyl-tRNA synthetase: ECL_00834.
  L-Leucine => L-Leucyl-tRNA. ATP + L-Leucine + tRNA(Leu) <=> AMP + Diphosphate + L-Leucyl-tRNA (R03657, EC 6.1.1.4). Catalysed by leucyl-tRNA synthetase: ECL_03054.
  L-Lysine => L-Lysyl-tRNA. ATP + L-Lysine + tRNA(Lys) <=> AMP + Diphosphate + L-Lysyl-tRNA (R03658, EC 6.1.1.6). Catalysed by lysyl-tRNA synthetase, class II: ECL_04215.
  L-Methionine => L-Methionyl-tRNA. ATP + L-Methionine + tRNA(Met) <=> AMP + Diphosphate + L-Methionyl-tRNA (R03659, EC 6.1.1.10). Catalysed by methionyl-tRNA synthetase: ECL_03433.
  L-Methionyl-tRNA + 10-Formyltetrahydrofolate <=> Tetrahydrofolate + N-Formylmethionyl-tRNA (R03940, EC 2.1.2.9). Catalysed by methionyl-tRNA formyltransferase: ECL_04664.
  L-Phenylalanine => L-Phenylalanyl-tRNA(Phe). ATP + L-Phenylalanine + tRNA(Phe) <=> AMP + Diphosphate + L-Phenylalanyl-tRNA(Phe) (R03660, EC 6.1.1.20). Catalysed by phenylalanyl-tRNA synthetase alpha chain: ECL_02416; phenylalanyl-tRNA synthetase beta chain: ECL_02415.
  L-Proline => L-Prolyl-tRNA(Pro). ATP + L-Proline + tRNA(Pro) <=> AMP + Diphosphate + L-Prolyl-tRNA(Pro) (R03661, EC 6.1.1.15). Catalysed by prolyl-tRNA synthetase: ECL_00998.
  L-Serine => L-Seryl-tRNA(Ser). ATP + L-Serine + tRNA(Ser) <=> AMP + Diphosphate + L-Seryl-tRNA(Ser) (R03662, EC 6.1.1.11). Catalysed by seryl-tRNA synthetase: ECL_02757.
  L-Threonine => L-Threonyl-tRNA(Thr). ATP + L-Threonine + tRNA(Thr) <=> AMP + Diphosphate + L-Threonyl-tRNA(Thr) (R03663, EC 6.1.1.3). Catalysed by threonyl-tRNA synthetase: ECL_02421.
  L-Tryptophan => L-Tryptophanyl-tRNA(Trp). ATP + L-Tryptophan + tRNA(Trp) <=> AMP + Diphosphate + L-Tryptophanyl-tRNA(Trp) (R03664, EC 6.1.1.2). Catalysed by tryptophanyl-tRNA synthetase: ECL_00704, ECL_04746.
  L-Valine => L-Valyl-tRNA(Val). ATP + L-Valine + tRNA(Val) <=> AMP + Diphosphate + L-Valyl-tRNA(Val) (R03665, EC 6.1.1.9). Catalysed by valyl-tRNA synthetase: ECL_04596.
  L-Aspartate => L-Aspartyl-tRNA(Asp). tRNA(Asp) + L-Aspartate + ATP <=> L-Aspartyl-tRNA(Asp) + Diphosphate + AMP (R05577, EC 6.1.1.12). Catalysed by aspartyl-tRNA synthetase: ECL_01432.
  L-Glutamate => L-Glutamyl-tRNA(Glu). tRNA(Glu) + L-Glutamate + ATP <=> L-Glutamyl-tRNA(Glu) + Diphosphate + AMP (R05578, EC 6.1.1.17). Catalysed by glutamyl-tRNA synthetase: ECL_03736.
  L-Serine => L-Seryl-tRNA(Sec). ATP + L-Serine + tRNA(Sec) <=> AMP + Diphosphate + L-Seryl-tRNA(Sec) (R08218, EC 6.1.1.11). Catalysed by seryl-tRNA synthetase: ECL_02757.
  L-Seryl-tRNA(Sec) => L-Selenocysteinyl-tRNA(Sec). L-Seryl-tRNA(Sec) + Selenophosphoric acid <=> L-Selenocysteinyl-tRNA(Sec) + Orthophosphate (R08219, EC 2.9.1.1). Catalysed by L-seryl-tRNA(Ser) seleniumtransferase: ECL_00175, ECL_00648.

Other genes on the map
  ECL_tRNA008: tRNA-Ala [K14218]
  ECL_tRNA018: tRNA-Ala [K14218]
  ECL_tRNA056: tRNA-Ala [K14218]
  ECL_tRNA057: tRNA-Ala [K14218]
  ECL_tRNA074: tRNA-Ala [K14218]
  ECL_tRNA082: tRNA-Ala [K14218]
  ECL_tRNA022: tRNA-Arg [K14219]
  ECL_tRNA055: tRNA-Arg [K14219]
  ECL_tRNA061: tRNA-Arg [K14219]
  ECL_tRNA062: tRNA-Arg [K14219]
  ECL_tRNA079: tRNA-Arg [K14219]
  ECL_tRNA023: tRNA-Asn [K14220]
  ECL_tRNA049: tRNA-Asn [K14220]
  ECL_tRNA050: tRNA-Asn [K14220]
  ECL_tRNA051: tRNA-Asn [K14220]
  ECL_tRNA052: tRNA-Asn [K14220]
  ECL_tRNA053: tRNA-Asn [K14220]
  ECL_tRNA019: tRNA-Asp [K14221]
  ECL_tRNA020: tRNA-Asp [K14221]
  ECL_tRNA081: tRNA-Asp [K14221]
  ECL_tRNA026: tRNA-Cys [K14222]
  ECL_tRNA042: tRNA-Gln [K14223]
  ECL_tRNA043: tRNA-Gln [K14223]
  ECL_tRNA045: tRNA-Gln [K14223]
  ECL_tRNA046: tRNA-Gln [K14223]
  ECL_tRNA060: tRNA-Glu [K14224]
  ECL_tRNA073: tRNA-Glu [K14224]
  ECL_tRNA084: tRNA-Glu [K14224]
  ECL_tRNA005: tRNA-Gly [K14225]
  ECL_tRNA011: tRNA-Gly [K14225]
  ECL_tRNA012: tRNA-Gly [K14225]
  ECL_tRNA025: tRNA-Gly [K14225]
  ECL_tRNA067: tRNA-Gly [K14225]
  ECL_tRNA078: tRNA-His [K14226]
  ECL_tRNA007: tRNA-Ile [K14227]
  ECL_tRNA017: tRNA-Ile [K14227]
  ECL_tRNA075: tRNA-Ile [K14227]
  ECL_tRNA083: tRNA-Ile [K14227]
  ECL_tRNA013: tRNA-Leu [K14228]
  ECL_tRNA014: tRNA-Leu [K14228]
  ECL_tRNA015: tRNA-Leu [K14228]
  ECL_tRNA016: tRNA-Leu [K14228]
  ECL_tRNA027: tRNA-Leu [K14228]
  ECL_tRNA041: tRNA-Leu [K14228]
  ECL_tRNA071: tRNA-Leu [K14228]
  ECL_tRNA077: tRNA-Leu [K14228]
  ECL_tRNA035: tRNA-Lys [K14229]
  ECL_tRNA036: tRNA-Lys [K14229]
  ECL_tRNA037: tRNA-Lys [K14229]
  ECL_tRNA039: tRNA-Lys [K14229]
  ECL_tRNA059: tRNA-Lys [K14229]
  ECL_tRNA040: tRNA-Met [K14230]
  ECL_tRNA044: tRNA-Met [K14230]
  ECL_tRNA064: tRNA-Met [K14230]
  ECL_tRNA065: tRNA-Met [K14230]
  ECL_tRNA066: tRNA-Met [K14230]
  ECL_tRNA069: tRNA-Met [K14230]
  ECL_tRNA070: tRNA-Met [K14230]
  ECL_tRNA009: tRNA-Phe [K14231]
  ECL_tRNA010: tRNA-Phe [K14231]
  ECL_tRNA068: tRNA-Phe [K14231]
  ECL_tRNA002: tRNA-Pro [K14232]
  ECL_tRNA054: tRNA-Pro [K14232]
  ECL_tRNA076: tRNA-Pro [K14232]
  ECL_tRNA031: tRNA-Ser [K14233]
  ECL_tRNA032: tRNA-Ser [K14233]
  ECL_tRNA033: tRNA-Ser [K14233]
  ECL_tRNA034: tRNA-Ser [K14233]
  ECL_tRNA063: tRNA-Ser [K14233]
  ECL_tRNA003: tRNA-Thr [K14234]
  ECL_tRNA006: tRNA-Thr [K14234]
  ECL_tRNA021: tRNA-Thr [K14234]
  ECL_tRNA024: tRNA-Thr [K14234]
  ECL_tRNA047: tRNA-Thr [K14234]
  ECL_tRNA048: tRNA-Thr [K14234]
  ECL_tRNA072: tRNA-Thr [K14234]
  ECL_tRNA080: tRNA-Trp [K14235]
  ECL_tRNA004: tRNA-Tyr [K14236]
  ECL_tRNA028: tRNA-Tyr [K14236]
  ECL_tRNA029: tRNA-Val [K14237]
  ECL_tRNA030: tRNA-Val [K14237]
  ECL_tRNA038: tRNA-Val [K14237]
  ECL_tRNA058: tRNA-Val [K14237]
  ECL_tRNA001: tRNA-Sec [K14238]
